Transport in an organism or community that the file does not name
Subsystem of lane121s003996_shovill (franciscozorrilla/soil_auxo), a genome-scale metabolic model of an organism or community that the file does not name. It holds 134 reactions and 142 genes.
The model file names no subsystems; reactions are grouped by the subsystem or pathway that their identifiers have in BiGG, VMH, KEGG or MetaCyc, so a group may be only a fragment of its pathway.

- 2 Hydroxymethyl phenol [extracellular space] + H+ [extracellular space] ⇌ 2 Hydroxymethyl phenol [cytosol] + H+ [cytosol]. 2  hydroxymethyl phenol transport inout via proton symport, no gene assigned.
- 2-Phosphoglycolate [extracellular space] + H+ [extracellular space] ⇌ 2-Phosphoglycolate [cytosol] + H+ [cytosol]. 2 Phosphoglycolate transport inout via proton symport, no gene assigned.
- 3 AMP [extracellular space] + H+ [extracellular space] → 3 AMP [cytosol] + H+ [cytosol]. 3  AMP transport inout via proton symport, no gene assigned.
- 3 CMP [extracellular space] + H+ [extracellular space] → 3 CMP [cytosol] + H+ [cytosol]. 3  CMP transport in via proton symport, no gene assigned.
- 3 UMP [extracellular space] + H+ [extracellular space] → 3 UMP [cytosol] + H+ [cytosol]. 3  UMP transport in via proton symport, no gene assigned.
- 4-Hydroxy-benzyl alcohol [extracellular space] ⇌ 4-Hydroxy-benzyl alcohol [cytosol]. MNXR68734, no gene assigned.
- 5-Dehydro-D-gluconate [extracellular space] ⇌ 5-Dehydro-D-gluconate [cytosol]. 5-Dehydro-D-gluconate transport (transport mechanism unknown - evidence from biolog data), no gene assigned.
- N-Acetyl-D-glucosamine [extracellular space] + Phosphoenolpyruvate [cytosol] → N-Acetyl-D-glucosamine 6-phosphate [cytosol] + Pyruvate [cytosol]. N-Acetyl-D-glucosamine transport via PEP:Pyr PTS, encoded by contig00003_21 and contig00003_22 and contig00004_110.
- Arbutin [extracellular space] + Phosphoenolpyruvate [cytosol] → Arbutin 6-phosphate [cytosol] + Pyruvate [cytosol]. Arbutin transport via PEPPyr PTS, encoded by contig00001_813 and contig00003_21 and contig00003_22.
- L-Arabinose [extracellular space] + ATP [cytosol] + H2O [cytosol] → ADP [cytosol] + L-Arabinose [cytosol] + H+ [cytosol] + Phosphate [cytosol]. L-arabinose transport via ABC system (EC 3.6.3.17), encoded by contig00011_33 and contig00011_39.
- L-Arabinose [extracellular space] + H+ [extracellular space] → L-Arabinose [cytosol] + H+ [cytosol]. L-arabinose transport via proton symport, encoded by contig00002_481.
- Arsenite [cytosol] ⇌ Arsenite [extracellular space]. Arsenite transport via diffusion (extracellular to cytoplasm), no gene assigned.
- Beta-Alanine [extracellular space] + H+ [extracellular space] → Beta-Alanine [cytosol] + H+ [cytosol]. Beta Alanine transport in via proton symport, encoded by contig00004_262.
- ATP [cytosol] + Butanesulfonate [extracellular space] + H2O [cytosol] → ADP [cytosol] + Butanesulfonate [cytosol] + H+ [cytosol] + Phosphate [cytosol]. Butanesulfonate transport via ABC system, encoded by contig00011_1 and contig00011_2.
- ATP [cytosol] + Cadmium [cytosol] + H2O [cytosol] → ADP [cytosol] + Cadmium [extracellular space] + H+ [cytosol] + Phosphate [cytosol]. Cadmium transport out via ABC system (EC 3.6.3.3, 3.6.3.46), encoded by contig00001_263 or contig00003_16.
- ATP [cytosol] + Cellulose (n=6 repeating units) [extracellular space] + H2O [cytosol] → ADP [cytosol] + Cellulose (n=6 repeating units) [cytosol] + H+ [cytosol] + Phosphate [cytosol]. Oligo-cellulose (6) transport via ABC system, no gene assigned.
- Methanethiol [extracellular space] ⇌ Methanethiol [cytosol]. Methanethiol diffusion, no gene assigned.
- ATP [cytosol] + Choline sulfate [extracellular space] + H2O [cytosol] → ADP [cytosol] + Choline sulfate [cytosol] + H+ [cytosol] + Phosphate [cytosol]. Choline sulfate transport in via ABC system, encoded by contig00001_290 and contig00001_291 and contig00001_292 and contig00001_293.
- Citrate [extracellular space] + H+ [extracellular space] + Manganese [extracellular space] → Citrate [cytosol] + H+ [cytosol] + Manganese [cytosol]. Citrate transport in via Mn complex, encoded by contig00004_120.
- Citrate [extracellular space] + H+ [extracellular space] + Nickel [extracellular space] → Citrate [cytosol] + H+ [cytosol] + Nickel [cytosol]. Citrate transport in via Ni complex, encoded by contig00004_120.
- Citrate [extracellular space] + Co2+ [extracellular space] + H+ [extracellular space] → Citrate [cytosol] + Co2+ [cytosol] + H+ [cytosol]. Citrate transport in via Co complex, encoded by contig00004_120.
- Citrate [extracellular space] + H+ [extracellular space] + Zinc [extracellular space] → Citrate [cytosol] + H+ [cytosol] + Zinc [cytosol]. Citrate transport in via Zn complex, encoded by contig00004_120.
- ATP [cytosol] + Co2+ [extracellular space] + H2O [cytosol] → ADP [cytosol] + Co2+ [cytosol] + H+ [cytosol] + Phosphate [cytosol]. Cobalt transport via ABC system, encoded by contig00004_135 or contig00004_344.
- ATP [cytosol] + L-Carnitine [extracellular space] + H2O [cytosol] → ADP [cytosol] + L-Carnitine [cytosol] + H+ [cytosol] + Phosphate [cytosol]. L-carnitine transport via ABC system, encoded by contig00001_290 and contig00001_291 and contig00001_292 and contig00001_293.
- Chromate [cytosol] + H+ [extracellular space] → Chromate [extracellular space] + H+ [cytosol]. Chromate transport out via proton antiport, encoded by contig00001_519 or contig00001_520.
- Cytidine [extracellular space] + H+ [extracellular space] → Cytidine [cytosol] + H+ [cytosol]. Cytidine transport in via proton symport, encoded by contig00001_833.
- ATP [cytosol] + Copper [cytosol] + H2O [cytosol] → ADP [cytosol] + Copper [extracellular space] + H+ [cytosol] + Phosphate [cytosol]. Copper export via ATPase (EC 3.6.3.4), encoded by contig00001_274 or contig00018_15.
- D-Alanine [extracellular space] + H+ [extracellular space] → D-Alanine [cytosol] + H+ [cytosol]. D-alanine transport via proton symport, encoded by contig00001_892 or contig00004_95 or contig00005_120 or contig00005_192 or contig00006_48.
- Dodecanoate (n-C12:0) [periplasm] + H+ [periplasm] → Dodecanoate (n-C12:0) [cytosol] + H+ [cytosol]. Dodecanoate transport via proton symport, no gene assigned.
- Ala L asp L [extracellular space] + ATP [cytosol] + H2O [cytosol] → ADP [cytosol] + Ala L asp L [cytosol] + H+ [cytosol] + Phosphate [cytosol]. Dipeptide transport via ABC system  ala asp, encoded by contig00009_73 and contig00009_74 and contig00009_75 and contig00009_76.
- ATP [cytosol] + Gly glu L [extracellular space] + H2O [cytosol] → ADP [cytosol] + Gly glu L [cytosol] + H+ [cytosol] + Phosphate [cytosol]. Dipeptide transport via ABC system  gly glu, encoded by contig00009_73 and contig00009_74 and contig00009_75 and contig00009_76.
- ATP [cytosol] + H2O [cytosol] + Met L ala L C8H16N2O3S [extracellular space] → ADP [cytosol] + H+ [cytosol] + Met L ala L C8H16N2O3S [cytosol] + Phosphate [cytosol]. Dipeptide transport via ABC system  met ala, encoded by contig00009_73 and contig00009_74 and contig00009_75 and contig00009_76.
- ATP [cytosol] + Gly asp L [extracellular space] + H2O [cytosol] → ADP [cytosol] + Gly asp L [cytosol] + H+ [cytosol] + Phosphate [cytosol]. Dipeptide transport via ABC system  gly asp, encoded by contig00009_73 and contig00009_74 and contig00009_75 and contig00009_76.
- ATP [cytosol] + Gly pro L C7H12N2O3 [extracellular space] + H2O [cytosol] → ADP [cytosol] + Gly pro L C7H12N2O3 [cytosol] + H+ [cytosol] + Phosphate [cytosol]. Dipeptide transport via ABC system  gly pro L, encoded by contig00009_73 and contig00009_74 and contig00009_75 and contig00009_76.
- ATP [cytosol] + Cys Gly [extracellular space] + H2O [cytosol] → ADP [cytosol] + Cys Gly [cytosol] + H+ [cytosol] + Phosphate [cytosol]. Dipeptide transport via ABC system  cgly, encoded by contig00009_73 and contig00009_74 and contig00009_75 and contig00009_76.
- Ala L glu L [extracellular space] + ATP [cytosol] + H2O [cytosol] → ADP [cytosol] + Ala L glu L [cytosol] + H+ [cytosol] + Phosphate [cytosol]. Dipeptide transport via ABC system  ala glu, encoded by contig00009_73 and contig00009_74 and contig00009_75 and contig00009_76.
- ATP [cytosol] + Gly asn L [extracellular space] + H2O [cytosol] → ADP [cytosol] + Gly asn L [cytosol] + H+ [cytosol] + Phosphate [cytosol]. Dipeptide transport via ABC system  gly asn, encoded by contig00009_73 and contig00009_74 and contig00009_75 and contig00009_76.
- 5'-deoxyribose [cytosol] → 5'-deoxyribose [extracellular space]. 5-Deoxy-D-ribose transport by diffusion, no gene assigned.
- H+ [extracellular space] + D-Serine [extracellular space] → H+ [cytosol] + D-Serine [cytosol]. D-serine transport via proton symport, encoded by contig00001_892 or contig00004_95 or contig00005_192.
- ATP [cytosol] + Ethanesulfonate [extracellular space] + H2O [cytosol] → ADP [cytosol] + Ethanesulfonate [cytosol] + H+ [cytosol] + Phosphate [cytosol]. Ethanesulfonate transport via ABC system, encoded by contig00011_1 and contig00011_2.
- ATP [cytosol] + Fe2+ [extracellular space] + H2O [cytosol] → ADP [cytosol] + Fe2+ [cytosol] + H+ [cytosol] + Phosphate [cytosol]. Iron (II) transport via ABC system, encoded by contig00014_32 or (contig00001_337 and contig00014_12).
- ATP [cytosol] + Iron (Fe3+) [extracellular space] + H2O [cytosol] → ADP [cytosol] + Iron (Fe3+) [cytosol] + H+ [cytosol] + Phosphate [cytosol]. Iron (III) transport via ABC system (EC 3.6.3.30), encoded by contig00006_12.
- ATP [cytosol] + 2 Citrate [extracellular space] + Iron (Fe3+) [extracellular space] + H2O [cytosol] → ADP [cytosol] + 2 Citrate [cytosol] + Iron (Fe3+) [cytosol] + H+ [cytosol] + Phosphate [cytosol]. Iron  III  dicitrate transport via ABC system, encoded by contig00001_175 and contig00001_176 and contig00001_177.
- Folate [extracellular space] + H+ [extracellular space] → Folate [cytosol] + H+ [cytosol]. Folate transport via proton simport, no gene assigned.
- D-Fructose [extracellular space] + Phosphoenolpyruvate [cytosol] → D-Fructose 1-phosphate [cytosol] + Pyruvate [cytosol]. D-fructose transport via PEP:Pyr PTS, encoded by contig00007_147 or (contig00003_21 and contig00003_22) or (contig00005_146 and contig00005_147) or (contig00003_21 and contig00003_22 and contig00003_76).
- Fumarate [extracellular space] + H+ [extracellular space] → Fumarate [cytosol] + H+ [cytosol]. Fumarate reversible transport via symport, encoded by contig00010_57.
- D Galactarate [extracellular space] + H+ [extracellular space] → D Galactarate [cytosol] + H+ [cytosol]. Galactarate transport in via proton symport, encoded by contig00005_66.
- D-Galacturonate [extracellular space] + H+ [extracellular space] → D-Galacturonate [cytosol] + H+ [cytosol]. D-galacturonate transport via proton symport, reversible, encoded by contig00004_136.
- D-Glucosamine [extracellular space] + Phosphoenolpyruvate [cytosol] → D-Glucosamine 6-phosphate [cytosol] + Pyruvate [cytosol]. D-glucosamine transport via PEP:Pyr PTS, encoded by contig00002_354 and contig00003_21 and contig00003_22.
- D Gluconate [extracellular space] + H+ [extracellular space] → D Gluconate [cytosol] + H+ [cytosol]. D gluconate transport via proton symport, no gene assigned.
- D-Gluconate [extracellular space] + H+ [extracellular space] → D-Gluconate [cytosol] + H+ [cytosol]. D-gluconate transport via proton symport, reversible, encoded by contig00001_804.
- D-Glucuronate [extracellular space] + H+ [extracellular space] → D-Glucuronate [cytosol] + H+ [cytosol]. D-glucuronate transport via proton symport, reversible, encoded by contig00004_136.
- D-Glucose [extracellular space] + Phosphoenolpyruvate [cytosol] → D-Glucose 6-phosphate [cytosol] + Pyruvate [cytosol]. D-glucose transport via PEP:Pyr PTS, encoded by contig00003_20 and contig00003_21 and contig00003_22.
- ATP [cytosol] + L-Glutamine [extracellular space] + H2O [cytosol] → ADP [cytosol] + L-Glutamine [cytosol] + H+ [cytosol] + Phosphate [cytosol]. L-glutamine transport via ABC system (EC 3.6.3.21), encoded by contig00001_878 or (contig00005_16 and contig00005_17 and contig00005_18) or (contig00006_78 and contig00006_79 and contig00006_80 and contig00006_81).
- L-Glutamate [extracellular space] + H+ [extracellular space] → L-Glutamate [cytosol] + H+ [cytosol]. L glutamate transport via proton symport  reversible, encoded by contig00001_272 or contig00022_16 or contig00028_1.
- L-Glutamate [extracellular space] + Sodium [extracellular space] → L-Glutamate [cytosol] + Sodium [cytosol]. Na+/glutamate symport, encoded by contig00001_272 or contig00022_16.
- Glycerol 3-phosphate [extracellular space] + H+ [extracellular space] → Glycerol 3-phosphate [cytosol] + H+ [cytosol]. Glycerol 3 phosphate transport in via proton symport, encoded by contig00005_190.
- ATP [cytosol] + Glycine betaine [extracellular space] + H2O [cytosol] → ADP [cytosol] + Glycine betaine [cytosol] + H+ [cytosol] + Phosphate [cytosol]. Glycine betaine transport via ABC system, encoded by contig00003_176 or (contig00005_90 and contig00005_91 and contig00005_92) or (contig00001_290 and contig00001_291 and contig00001_292 and contig00001_293).
- Glycine betaine [extracellular space] + H+ [extracellular space] → Glycine betaine [cytosol] + H+ [cytosol]. Glycine betaine transport via proton symport, reversible, encoded by contig00011_47.
- Hydrogen sulfide [cytosol] ⇌ Hydrogen sulfide [extracellular space]. H2s transport (diffusion), spontaneous (no gene).
- ATP [cytosol] + H2O [cytosol] + Hexanesulfonate [extracellular space] → ADP [cytosol] + H+ [cytosol] + Hexanesulfonate [cytosol] + Phosphate [cytosol]. Hexanesulfonate transport via ABC system, encoded by contig00011_1 and contig00011_2.
- Mercury charged 2 [extracellular space] ⇌ Mercury charged 2 [cytosol]. Mercury transport, encoded by contig00001_275.
- H+ [extracellular space] + L-Histidine [extracellular space] → H+ [cytosol] + L-Histidine [cytosol]. L histidine reversible transport via proton symport, encoded by contig00005_141.
- 4-Hydroxyphenylacetate [extracellular space] + H+ [extracellular space] → 4-Hydroxyphenylacetate [cytosol] + H+ [cytosol]. Ydroxyphenylacetate transport in via proton symporter, no gene assigned.
- H+ [extracellular space] + Hydroquinone [extracellular space] ⇌ H+ [cytosol] + Hydroquinone [cytosol]. Hydroquinone transport inout via proton symport, no gene assigned.
- H+ [extracellular space] + L-Isoleucine [extracellular space] → H+ [cytosol] + L-Isoleucine [cytosol]. L isoleucine reversible transport via proton symport, encoded by contig00013_62.
- ATP [cytosol] + H2O [cytosol] + Isethionate [extracellular space] → ADP [cytosol] + H+ [cytosol] + Isethionate [cytosol] + Phosphate [cytosol]. Isethionate transport via ABC system, encoded by contig00011_1 and contig00011_2.
- Potassium [extracellular space] ⇌ Potassium [cytosol]. Potassium transport via uniport (facilitated diffusion), encoded by contig00001_67.
- L-Cysteate [extracellular space] + ATP [cytosol] + H2O [cytosol] → L-Cysteate [cytosol] + ADP [cytosol] + H+ [cytosol] + Phosphate [cytosol]. Cysteate transport via ABC system, encoded by contig00011_1 and contig00011_2.
- H+ [extracellular space] + L-Leucine [extracellular space] → H+ [cytosol] + L-Leucine [cytosol]. L leucine reversible transport via proton symport, encoded by contig00013_62.
- H+ [extracellular space] + Lipoate [extracellular space] → H+ [cytosol] + Lipoate [cytosol]. Lipoate transport via proton symport, no gene assigned.
- H+ [extracellular space] + L-Lysine [cytosol] → H+ [cytosol] + L-Lysine [extracellular space]. L lysine transport out via proton antiport reversible, encoded by contig00013_56.
- ATP [cytosol] + H2O [cytosol] + Maltose [extracellular space] → ADP [cytosol] + H+ [cytosol] + Maltose [cytosol] + Phosphate [cytosol]. Maltose transport via ABC system (EC 3.6.3.19), encoded by (contig00001_861 and contig00001_862 and contig00001_863) or (contig00007_130 and contig00007_131 and contig00007_132).
- Maltose [extracellular space] + Phosphoenolpyruvate [cytosol] → Maltose 6'-phosphate [cytosol] + Pyruvate [cytosol]. Maltose transport via PEP:Pyr PTS, encoded by contig00003_21 and contig00003_22.
- H+ [extracellular space] + D-Malate [extracellular space] → H+ [cytosol] + D-Malate [cytosol]. D malate transport in via proton symport, no gene assigned.
- 2 H+ [extracellular space] + L-Lactate [cytosol] + L-Malate [extracellular space] + Sodium [cytosol] → 2 H+ [cytosol] + L-Lactate [extracellular space] + L-Malate [cytosol] + Sodium [extracellular space]. Malate HNa lactate antiporter, encoded by contig00001_789.
- H+ [extracellular space] + L-Malate [extracellular space] → H+ [cytosol] + L-Malate [cytosol]. L malate reversible transport via proton symport, encoded by contig00010_57.
- L-Malate [extracellular space] + Sodium [extracellular space] → L-Malate [cytosol] + Sodium [cytosol]. Namalate symporter, encoded by contig00001_94.
- D-Mannose [extracellular space] + Phosphoenolpyruvate [cytosol] → D-Mannose 6-phosphate [cytosol] + Pyruvate [cytosol]. D-mannose transport via PEP:Pyr PTS, encoded by contig00003_21 and contig00003_22 and contig00005_147.
- ATP [cytosol] + H2O [cytosol] + D-Methionine [extracellular space] → ADP [cytosol] + H+ [cytosol] + D-Methionine [cytosol] + Phosphate [cytosol]. D-methionine transport via ABC system, encoded by (contig00001_196 and contig00001_197 and contig00001_198) or (contig00001_636 and contig00001_637 and contig00001_639 and contig00006_42).
- ATP [cytosol] + H2O [cytosol] + L methionine R oxide [extracellular space] → ADP [cytosol] + H+ [cytosol] + L methionine R oxide [cytosol] + Phosphate [cytosol]. L methionine R oxide transport via ABC system, encoded by (contig00001_196 and contig00001_197 and contig00001_198) or (contig00001_636 and contig00001_637 and contig00001_639 and contig00006_42).
- ATP [cytosol] + H2O [cytosol] + L Methionine S oxide [extracellular space] → ADP [cytosol] + H+ [cytosol] + L Methionine S oxide [cytosol] + Phosphate [cytosol]. L methionine S oxide transport via ABC system, encoded by (contig00001_196 and contig00001_197 and contig00001_198) or (contig00001_636 and contig00001_637 and contig00001_639 and contig00006_42).
- ATP [cytosol] + H2O [cytosol] + L-Methionine [extracellular space] → ADP [cytosol] + H+ [cytosol] + L-Methionine [cytosol] + Phosphate [cytosol]. L-methionine transport via ABC system, encoded by (contig00001_196 and contig00001_197 and contig00001_198) or (contig00001_636 and contig00001_637 and contig00001_639 and contig00006_42).
- D-Mannitol [extracellular space] + Phosphoenolpyruvate [cytosol] → D-Mannitol 1-phosphate [cytosol] + Pyruvate [cytosol]. Mannitol transport via PEP:Pyr PTS, encoded by contig00003_21 and contig00003_22 and contig00018_16.
- ATP [cytosol] + H2O [cytosol] + Manganese [extracellular space] → ADP [cytosol] + H+ [cytosol] + Manganese [cytosol] + Phosphate [cytosol]. Manganese transport via ABC system (EC 3.6.3.35), encoded by contig00001_264 or contig00005_224.
- H+ [extracellular space] + Manganese [extracellular space] → H+ [cytosol] + Manganese [cytosol]. Manganese transport in via proton symport, encoded by contig00010_51.
- ATP [cytosol] + H2O [cytosol] + Molybdate [extracellular space] → ADP [cytosol] + H+ [cytosol] + Molybdate [cytosol] + Phosphate [cytosol]. Molybdate transport via ABC system (EC 3.6.3.29), encoded by contig00003_79 or (contig00001_252 and contig00001_253).
- ATP [cytosol] + H2O [cytosol] + Methanesulfonate [extracellular space] → ADP [cytosol] + H+ [cytosol] + Methanesulfonate [cytosol] + Phosphate [cytosol]. Methanesulfonate transport via ABC system, encoded by contig00011_1 and contig00011_2.
- ATP [cytosol] + H2O [cytosol] + Nickel [extracellular space] → ADP [cytosol] + H+ [cytosol] + Nickel [cytosol] + Phosphate [cytosol]. Nickel transport via ABC system (EC 3.6.3.24), encoded by contig00001_419 or (contig00001_316 and contig00001_318 and contig00001_342).
- H+ [periplasm] + Octadecanoate (n-C18:0) [periplasm] → H+ [cytosol] + Octadecanoate (n-C18:0) [cytosol]. Octadecanoate transport via proton symport, no gene assigned.
- H+ [periplasm] + Octadecenoate (n-C18:1) [periplasm] → H+ [cytosol] + Octadecenoate (n-C18:1) [cytosol]. Octadecenoate transport via proton symport, no gene assigned.
- H+ [extracellular space] + L Ornithine [extracellular space] → H+ [cytosol] + L Ornithine [cytosol]. Ornithine transport in via proton symport, encoded by contig00001_247.
- ATP [cytosol] + H2O [cytosol] + Phosphate [extracellular space] → ADP [cytosol] + H+ [cytosol] + 2 Phosphate [cytosol]. Phosphate transport via ABC system (EC 3.6.3.27), encoded by contig00002_80 and contig00002_81 and contig00002_82 and contig00002_83 and contig00002_84.
- 3 Sodium [extracellular space] + Phosphate [extracellular space] → 3 Sodium [cytosol] + Phosphate [cytosol]. Phosphate transport in/out via three Na+ symporter, encoded by contig00002_34.
- Propanoyl phosphate [extracellular space] ⇌ Propanoyl phosphate [cytosol]. Propanoyl phosphate transport (transport mechanism unknown - evidence from biolog data), no gene assigned.
- ATP [cytosol] + H2O [cytosol] + L-Proline [extracellular space] → ADP [cytosol] + H+ [cytosol] + Phosphate [cytosol] + L-Proline [cytosol]. L-proline transport via ABC system, encoded by contig00003_176 or contig00006_12.
- ATP [cytosol] + H2O [cytosol] + Putrescine [extracellular space] → ADP [cytosol] + H+ [cytosol] + Phosphate [cytosol] + Putrescine [cytosol]. Putrescine transport via ABC system (EC 3.6.3.31), encoded by contig00005_36 and contig00005_37.
- Agmatine [periplasm] + Putrescine [cytosol] ⇌ Agmatine [cytosol] + Putrescine [periplasm]. Agmatine/putrescine antiporter (periplasm), encoded by contig00001_846 or contig00005_75.
- H+ [extracellular space] + Raffinose [extracellular space] → H+ [cytosol] + Raffinose [cytosol]. Raffinose transport in via proton symport, no gene assigned.
- H+ [extracellular space] + Riboflavin C17H20N4O6 [extracellular space] → H+ [cytosol] + Riboflavin C17H20N4O6 [cytosol]. Riboflavin transport in via proton symport, encoded by contig00002_272.
- L-Rhamnose [extracellular space] ⇌ L-Rhamnose [cytosol]. L-Rhamnose transport (transport mechanism unknown - evidence from biolog data), no gene assigned.
- ATP [cytosol] + H2O [cytosol] + L-Rhamnose [extracellular space] → ADP [cytosol] + H+ [cytosol] + Phosphate [cytosol] + L-Rhamnose [cytosol]. L-rhamnose transport (ATP-dependent), encoded by contig00008_69 and contig00008_70.
- Phosphoenolpyruvate [cytosol] + Salicin [extracellular space] → Pyruvate [cytosol] + Salicin 6-phosphate [cytosol]. Salicin transport via PEP:Pyr PTS, encoded by contig00001_813 and contig00003_21 and contig00003_22.
- H+ [extracellular space] + L-Serine [extracellular space] → H+ [cytosol] + L-Serine [cytosol]. L serine reversible transport via proton symport, encoded by contig00001_892 or contig00005_192.
- H+ [extracellular space] + Sulfate [extracellular space] → H+ [cytosol] + Sulfate [cytosol]. Sulfate transport in via proton symport, encoded by contig00001_358 or contig00003_199 or contig00005_241.
- ATP [cytosol] + H2O [cytosol] + Spermidine [extracellular space] → ADP [cytosol] + H+ [cytosol] + Phosphate [cytosol] + Spermidine [cytosol]. Spermidine transport via ABC system (EC 3.6.3.31), encoded by contig00005_36 and contig00005_37.
- Phosphoenolpyruvate [cytosol] + Sucrose [extracellular space] → Pyruvate [cytosol] + Sucrose 6-phosphate [cytosol]. Sucrose transport via PEP:Pyr PTS, encoded by (contig00001_694 and contig00003_21 and contig00003_22) or (contig00003_21 and contig00003_22 and contig00005_236).
- ATP [cytosol] + H2O [cytosol] + Sulfoacetate [extracellular space] → ADP [cytosol] + H+ [cytosol] + Phosphate [cytosol] + Sulfoacetate [cytosol]. Sulfoacetate transport via ABC system, encoded by contig00011_1 and contig00011_2.
- Sulfur [extracellular space] ⇌ Sulfur [cytosol]. Sulfur diffusion, spontaneous (no gene).
- Succinate [cytosol] + L-tartrate [extracellular space] ⇌ Succinate [extracellular space] + L-tartrate [cytosol]. Tartrate/succinate antiporter, no gene assigned.
- ATP [cytosol] + H2O [cytosol] + Taurine [extracellular space] → ADP [cytosol] + H+ [cytosol] + Phosphate [cytosol] + Taurine [cytosol]. Taurine transport via ABC system (EC 3.6.3.36), encoded by (contig00011_1 and contig00011_2) or (contig00011_3 and contig00016_38).
- H+ [extracellular space] + Thymidine [extracellular space] → H+ [cytosol] + Thymidine [cytosol]. Thymidine transport in via proton symport, encoded by contig00001_833.
- Phosphoenolpyruvate [cytosol] + Trehalose [extracellular space] → Pyruvate [cytosol] + Alpha,alpha'-Trehalose 6-phosphate [cytosol]. Trehalose transport via PEP:Pyr PTS (EC 2.7.1.69), encoded by contig00003_21 and contig00003_22 and contig00004_102.
- H+ [extracellular space] + L-Tryptophan [extracellular space] → H+ [cytosol] + L-Tryptophan [cytosol]. L tryptophan reversible transport via proton symport, encoded by contig00012_61.
- H+ [periplasm] + Tetradecanoate (n-C14:0) [periplasm] → H+ [cytosol] + Tetradecanoate (n-C14:0) [cytosol]. Tetradecanoate transport via proton symport, no gene assigned.
- H+ [extracellular space] + Urate [extracellular space] → H+ [cytosol] + Urate [cytosol]. Urate permease, encoded by contig00001_681.
- H+ [extracellular space] + Uracil [extracellular space] → H+ [cytosol] + Uracil [cytosol]. Uracil transport in via proton symport, encoded by contig00003_188.
- H+ [extracellular space] + L-Valine [extracellular space] → H+ [cytosol] + L-Valine [cytosol]. L valine reversible transport via proton symport, encoded by contig00013_62.
- H+ [extracellular space] + Xanthine [extracellular space] → H+ [cytosol] + Xanthine [cytosol]. Xanthine transport in via proton symport, encoded by contig00002_367.
- ATP [cytosol] + H2O [cytosol] + D-Xylose [extracellular space] → ADP [cytosol] + H+ [cytosol] + Phosphate [cytosol] + D-Xylose [cytosol]. D-xylose transport via ABC system, encoded by (contig00001_317 and contig00008_70) or (contig00001_486 and contig00001_740).
- H+ [extracellular space] + D-Xylose [extracellular space] → H+ [cytosol] + D-Xylose [cytosol]. D-xylose transport in via proton symport, encoded by contig00001_497.
- ATP [cytosol] + H2O [cytosol] + Zinc [extracellular space] → ADP [cytosol] + H+ [cytosol] + Phosphate [cytosol] + Zinc [cytosol]. Zinc transport via ABC system (EC 3.6.3.5), encoded by contig00005_224 or contig00006_12 or (contig00004_344 and contig00020_13).
- R Acetoin [extracellular space] + ATP [cytosol] + H2O [cytosol] → R Acetoin [cytosol] + ADP [cytosol] + H+ [cytosol] + Phosphate [cytosol]. Acetoin transport via ABC system, encoded by contig00011_23 and contig00011_24 and contig00011_25 and contig00011_26.
- R Acetoin [cytosol] + ATP [cytosol] + H2O [cytosol] → R Acetoin [extracellular space] + ADP [cytosol] + H+ [cytosol] + Phosphate [cytosol]. Acetoin efflux  via ABC system, encoded by contig00011_23 and contig00011_24 and contig00011_25 and contig00011_26.
- ATP [cytosol] + Calcium [cytosol] + H2O [cytosol] → ADP [cytosol] + Calcium [extracellular space] + H+ [cytosol] + Phosphate [cytosol]. Calcium efflux  via ABC system (EC 3.6.3.8), encoded by contig00003_206.
- Calcium [extracellular space] + Citrate [extracellular space] + H+ [extracellular space] → Calcium [cytosol] + Citrate [cytosol] + H+ [cytosol]. Citrate transport in via Ca complex, encoded by contig00004_120.
- Calcium [cytosol] + H+ [extracellular space] → Calcium [extracellular space] + H+ [cytosol]. Calcium transport inout via proton antiporter, encoded by contig00004_87.
- ATP [cytosol] + Choline [extracellular space] + H2O [cytosol] → ADP [cytosol] + Choline [cytosol] + H+ [cytosol] + Phosphate [cytosol]. Choline transport via ABC system, encoded by contig00001_290 and contig00001_291 and contig00001_292 and contig00001_293.
- ATP [cytosol] + Choline [cytosol] + H2O [cytosol] → ADP [cytosol] + Choline [extracellular space] + H+ [cytosol] + Phosphate [cytosol]. T00114b, no gene assigned.
- Citrate [extracellular space] + H+ [extracellular space] + Magnesium [extracellular space] → Citrate [cytosol] + H+ [cytosol] + Magnesium [cytosol]. Citrate transport in via Mg complex, encoded by contig00004_120.
- Magnesium [cytosol] ⇌ Magnesium [extracellular space]. Magnesium transport in/out via permease (no H+), encoded by contig00004_79 or contig00009_109.
- H+ [extracellular space] + Isocitrate [extracellular space] + Magnesium [extracellular space] → H+ [cytosol] + Isocitrate [cytosol] + Magnesium [cytosol]. Isocitrate transport in via Mg complex, encoded by contig00004_120.
- ATP [cytosol] + H2O [cytosol] + D-Ribose [extracellular space] → ADP [cytosol] + H+ [cytosol] + Phosphate [cytosol] + D-Ribose [cytosol]. D-ribose transport via ABC system (EC 3.6.3.17), encoded by contig00001_740 or (contig00001_740 and contig00001_741) or (contig00001_510 and contig00001_511 and contig00001_512 and contig00001_513).
- ATP [cytosol] + H2O [cytosol] + D-Ribose [cytosol] → ADP [cytosol] + H+ [cytosol] + Phosphate [cytosol] + D-Ribose [extracellular space]. D ribose transport out via ABC system, encoded by contig00001_510 and contig00001_511 and contig00001_512 and contig00001_513.

Genes: contig00003_21, contig00003_22, contig00004_110, contig00011_23, contig00011_24, contig00011_25, contig00011_26, contig00001_846, contig00005_75, contig00001_813, contig00011_33, contig00011_39, contig00002_481, contig00004_262, contig00011_1, contig00011_2, contig00003_206, contig00004_87, contig00001_263, contig00003_16, contig00001_290, contig00001_291, contig00001_292, contig00001_293, contig00004_120, contig00004_135, contig00004_344, contig00001_519, contig00001_520, contig00001_833, contig00001_274, contig00018_15, contig00001_892, contig00004_95, contig00005_120, contig00005_192, contig00006_48, contig00009_73, contig00009_74, contig00009_75, contig00009_76, contig00014_32, contig00001_337, contig00014_12, contig00006_12, contig00001_175, contig00001_176, contig00001_177, contig00007_147, contig00005_146, contig00005_147, contig00003_76, contig00010_57, contig00005_66, contig00004_136, contig00002_354, contig00001_804, contig00003_20, contig00001_878, contig00005_16, contig00005_17, contig00005_18, contig00006_78, contig00006_79, contig00006_80, contig00006_81, contig00001_272, contig00022_16, contig00028_1, contig00005_190, contig00003_176, contig00005_90, contig00005_91, contig00005_92, contig00011_47, contig00001_275, contig00005_141, contig00013_62, contig00001_67, contig00013_56, contig00001_861, contig00001_862, contig00001_863, contig00007_130, contig00007_131, contig00007_132, contig00001_789, contig00001_94, contig00001_196, contig00001_197, contig00001_198, contig00001_636, contig00001_637, contig00001_639, contig00006_42, contig00004_79, contig00009_109, contig00018_16, contig00001_264, contig00005_224, contig00010_51, contig00003_79, contig00001_252, contig00001_253, contig00001_419, contig00001_316, contig00001_318, contig00001_342, contig00001_247, contig00002_80, contig00002_81, contig00002_82, contig00002_83, contig00002_84, contig00002_34, contig00005_36, contig00005_37, contig00002_272, contig00001_740, contig00001_741, contig00001_510, contig00001_511, contig00001_512, contig00001_513, contig00008_69, contig00008_70, contig00001_358, contig00003_199, contig00005_241, contig00001_694, contig00005_236, contig00011_3, contig00016_38, contig00004_102, contig00012_61, contig00001_681, contig00003_188, contig00002_367, contig00001_317, contig00001_486, contig00001_497, contig00020_13